Fatty Acid Metabolism in Grimontia hollisae ATCC 33564
Subsystem of EMBL GEMs Grimontia hollisae ATCC 33564, a genome-scale metabolic model of Grimontia hollisae ATCC 33564. It holds 9 reactions and 6 genes.
The model file names no subsystems; reactions are grouped by the subsystem or pathway that their identifiers have in BiGG, VMH, KEGG or MetaCyc, so a group may be only a fragment of its pathway.

1. Palmitoyl CoA desaturase  n C160CoA   n C161CoA, EC 1.14.19.1
   H+ + NADPH + O2 + Palmitoyl-CoA (n-C16:0CoA) -> 2 H2O + Hexadecenoyl-CoA (n-C16:1CoA) + NADP+  (cytosol)
   Genes: AL542_RS01395

2. Stearoyl CoA desaturase  n C180CoA   n C181CoA, EC 1.14.19.1
   H+ + NADPH + O2 + Stearoyl-CoA (n-C18:0CoA) -> 2 H2O + NADP+ + Octadecenoyl-CoA (n-C18:1CoA)  (cytosol)
   Genes: AL542_RS01395

3. Fatty acid oxidation (tetradecanoate)
   ATP + 7 CoA + 6 FAD + 6 H2O + 6 NAD+ + Tetradecanoate (n-C14:0) -> 7 Acetyl-CoA + AMP + 6 FADH2 + 6 H+ + 6 NADH + Diphosphate  (cytosol)
   Genes: fadA and fadB and fadD and fadE

4. Malonyl-CoA Decarboxylase cytoplasmic, EC 4.1.1.9
   H+ + Malonyl-CoA -> Acetyl-CoA + CO2  (cytosol)
   Genes: AL542_RS16745

5. PLCD
   H2O + Phosphatidyl 1D myo inositol -> 1,2-Diacyl-sn-glycerol (dihexadecanoyl, n-C16:0) + H+ + 1D-myo-Inositol 1-phosphate  (cytosol)

6. PLIPA1E160, EC 3.1.1.32
   H2O + Phosphatidylethanolamine (dihexadecanoyl, n-C16:0) -> 2-Acyl-sn-glycero-3-phosphoethanolamine (n-C16:0) + H+ + Hexadecanoate (n-C16:0)  (cytosol)

7. Fatty acid oxidation (n-C16:0)
   ATP + 8 CoA + 7 FAD + 7 H2O + Hexadecanoate (n-C16:0) + 7 NAD+ -> 8 Acetyl-CoA + AMP + 7 FADH2 + 7 H+ + 7 NADH + Diphosphate  (cytosol)
   Genes: fadA and fadB and fadD and fadE

8. PLIPA1E180, EC 3.1.1.32
   H2O + Phosphatidylethanolamine (dioctadecanoyl, n-C18:0) -> 2-Acyl-sn-glycero-3-phosphoethanolamine (n-C18:0) + H+ + Octadecanoate (n-C18:0)  (cytosol)

9. Fatty acid oxidation (octadecanoate)
   ATP + 9 CoA + 8 FAD + 8 H2O + 8 NAD+ + Octadecanoate (n-C18:0) -> 9 Acetyl-CoA + AMP + 8 FADH2 + 8 H+ + 8 NADH + Diphosphate  (cytosol)
   Genes: fadA and fadB and fadD and fadE